# Microbial metabolism in diverse environments - Candidatus Formimonas warabiya (part 1 of 2)
KEGG pathway fwa01120
Organism: Candidatus Formimonas warabiya (Prokaryotes > Bacteria > Clostridia > Formimonas)
The steps and any description are KEGG's general ones. This genome's genes are matched to them by orthology.
Class: Pathway map

## Reductive acetyl-CoA pathway (Wood-Ljungdahl pathway) (module M00377, complete in this genome)
1. CO2 <=> CO. CO + H2O + 2 Oxidized ferredoxin <=> CO2 + 2 Reduced ferredoxin + 2 H+ (R07157, EC 1.2.7.4). Catalysed by anaerobic carbon-monoxide dehydrogenase iron sulfur subunit: DCMF_16845; anaerobic carbon-monoxide dehydrogenase catalytic subunit: DCMF_02985, DCMF_05870, DCMF_16840.
2. From the substrate of step 1: CO2 <=> Formate. Formate + NADP+ <=> CO2 + NADPH + H+ (R00134, EC 1.17.1.10). Catalysed by formate dehydrogenase (NADP+) alpha subunit: DCMF_14065.
3. Formate + Tetrahydrofolate <=> 10-Formyltetrahydrofolate. Tetrahydrofolate + Formate + ATP <=> ADP + Orthophosphate + 10-Formyltetrahydrofolate (R00943, EC 6.3.4.3). Catalysed by formate--tetrahydrofolate ligase: DCMF_23035.
4. 10-Formyltetrahydrofolate <=> 5,10-Methenyltetrahydrofolate. 5,10-Methenyltetrahydrofolate + H2O <=> 10-Formyltetrahydrofolate + H+ (R01655, EC 3.5.4.9). Catalysed by methylenetetrahydrofolate dehydrogenase (NADP+) / methenyltetrahydrofolate cyclohydrolase: DCMF_01820.
5. 5,10-Methenyltetrahydrofolate <=> 5,10-Methylenetetrahydrofolate. 5,10-Methylenetetrahydrofolate + NADP+ <=> 5,10-Methenyltetrahydrofolate + NADPH (R01220, EC 1.5.1.5). Catalysed by methylenetetrahydrofolate/methylenetetrahydromethanopterin dehydrogenase (NADP+): DCMF_03880; methylenetetrahydrofolate dehydrogenase (NADP+) / methenyltetrahydrofolate cyclohydrolase: DCMF_01820.
6. 5,10-Methylenetetrahydrofolate <=> 5-Methyltetrahydrofolate. 5-Methyltetrahydrofolate + NAD+ <=> 5,10-Methylenetetrahydrofolate + NADH + H+ (R07168, EC 1.5.1.54). Catalysed by methylenetetrahydrofolate reductase (NADH): DCMF_05835.
7. CO + 5-Methyltetrahydrofolate <=> Tetrahydrofolate + Acetyl-CoA. 5-Methyltetrahydrofolate + Co(I) corrinoid protein + H+ <=> Methyl-Co(III) corrinoid protein + Tetrahydrofolate (R02289, EC 2.1.1.258). Catalysed by 5-methyltetrahydrofolate corrinoid/iron sulfur protein methyltransferase: DCMF_02510, DCMF_05840, DCMF_07395, DCMF_07885, DCMF_08110, DCMF_08795, DCMF_12955, DCMF_16370, DCMF_23120, DCMF_26780, DCMF_27825, DCMF_27850, DCMF_28165, DCMF_28355. Then: Acetyl-CoA + Co(I) corrinoid protein + H+ <=> CO + Methyl-Co(III) corrinoid protein + CoA (R08433, EC 2.3.1.169). Catalysed by acetyl-CoA synthase: DCMF_05865. Alternatively: Tetrahydrofolate + Acetyl-CoA <=> 5-Methyltetrahydrofolate + CoA + CO (R10243, EC 2.1.1.258, 2.3.1.169). Catalysed by acetyl-CoA decarbonylase/synthase, CODH/ACS complex subunit delta: DCMF_05845; acetyl-CoA decarbonylase/synthase, CODH/ACS complex subunit gamma: DCMF_05860; acetyl-CoA synthase: DCMF_05865; 5-methyltetrahydrofolate corrinoid/iron sulfur protein methyltransferase: DCMF_02510, DCMF_05840, DCMF_07395, DCMF_07885, DCMF_08110, DCMF_08795, DCMF_12955, DCMF_16370, DCMF_23120, DCMF_26780, DCMF_27825, DCMF_27850, DCMF_28165, DCMF_28355.

## Coenzyme M biosynthesis (module M00358, complete in this genome)
1. Phosphoenolpyruvate <=> (2R)-O-Phospho-3-sulfolactate. (2R)-O-Phospho-3-sulfolactate <=> Sulfite + Phosphoenolpyruvate (R07476, EC 4.4.1.19). Catalysed by phosphosulfolactate synthase: DCMF_00480, DCMF_06185, DCMF_23970, DCMF_24000, DCMF_24020.
2. (2R)-O-Phospho-3-sulfolactate <=> (2R)-3-Sulfolactate. (2R)-O-Phospho-3-sulfolactate + H2O <=> (2R)-3-Sulfolactate + Orthophosphate (R05789, EC 3.1.3.71). Catalysed by 2-phosphosulfolactate phosphatase: DCMF_23230.
3. (2R)-3-Sulfolactate <=> 3-Sulfopyruvate. (2R)-3-Sulfolactate + NAD+ <=> 3-Sulfopyruvate + NADH + H+ (R07136, EC 1.1.1.337). Catalysed by L-2-hydroxycarboxylate dehydrogenase (NAD+): DCMF_19385.
4. 3-Sulfopyruvate <=> Sulfoacetaldehyde. 3-Sulfopyruvate <=> Sulfoacetaldehyde + CO2 (R05774, EC 4.1.1.79). Catalysed by sulfopyruvate decarboxylase subunit alpha: DCMF_18475; sulfopyruvate decarboxylase subunit beta: DCMF_18480.
5. Sulfoacetaldehyde <=> Coenzyme M. Reaction R09153. No gene is listed for this step.

## Pentose phosphate pathway, non-oxidative phase, fructose-6P => ribose-5P (module M00007, complete in this genome)
1. D-Fructose 6-phosphate + D-Glyceraldehyde 3-phosphate <=> D-Erythrose 4-phosphate + D-Xylulose 5-phosphate (R01067, EC 2.2.1.1). Catalysed by transketolase: DCMF_15125, DCMF_15130.
2. D-Erythrose 4-phosphate + D-Fructose 6-phosphate <=> Sedoheptulose 7-phosphate + D-Glyceraldehyde 3-phosphate. Sedoheptulose 7-phosphate + D-Glyceraldehyde 3-phosphate <=> D-Erythrose 4-phosphate + D-Fructose 6-phosphate (R08575, EC 2.2.1.2). Catalysed by transaldolase: DCMF_15540.
3. Sedoheptulose 7-phosphate + D-Glyceraldehyde 3-phosphate <=> D-Ribose 5-phosphate + D-Xylulose 5-phosphate (R01641, EC 2.2.1.1). Catalysed by transketolase: DCMF_15125, DCMF_15130.
4. D-Xylulose 5-phosphate <=> D-Ribulose 5-phosphate. D-Ribulose 5-phosphate <=> D-Xylulose 5-phosphate (R01529, EC 5.1.3.1). Catalysed by ribulose-phosphate 3-epimerase: DCMF_07790.
5. D-Ribulose 5-phosphate <=> D-Ribose 5-phosphate. Reaction R01056. No gene is listed for this step.

## Phosphate acetyltransferase-acetate kinase pathway, acetyl-CoA => acetate (module M00579, complete in this genome)
1. Acetyl-CoA <=> Acetyl phosphate. Acetyl-CoA + Orthophosphate <=> CoA + Acetyl phosphate (R00230, EC 2.3.1.8). Catalysed by putative phosphotransacetylase: DCMF_11510, DCMF_13860, DCMF_27360.
2. Acetyl phosphate <=> Acetate. ATP + Acetate <=> ADP + Acetyl phosphate (R00315, EC 2.7.2.1). Catalysed by acetate kinase: DCMF_07630.

## Reductive citrate cycle (Arnon-Buchanan cycle) (module M00173, partly present)
1. Acetyl-CoA <=> Pyruvate. 2 Reduced ferredoxin + Acetyl-CoA + CO2 + 2 H+ <=> 2 Oxidized ferredoxin + Pyruvate + CoA (R01196, EC 1.2.7.1, 1.2.7.11). Catalysed by pyruvate ferredoxin oxidoreductase alpha subunit: porA (DCMF_08025); pyruvate ferredoxin oxidoreductase beta subunit: DCMF_08030, DCMF_13985, DCMF_17495; pyruvate ferredoxin oxidoreductase delta subunit: DCMF_08020, DCMF_13975, DCMF_17505, DCMF_23195; pyruvate ferredoxin oxidoreductase gamma subunit: DCMF_08015, DCMF_13970, DCMF_17510; 2-oxoglutarate/2-oxoacid ferredoxin oxidoreductase subunit alpha: DCMF_00440, DCMF_06125, DCMF_09680, DCMF_10360, DCMF_18355, DCMF_22710, DCMF_28365; 2-oxoglutarate/2-oxoacid ferredoxin oxidoreductase subunit beta: DCMF_00445, DCMF_06120, DCMF_09675, DCMF_10355, DCMF_18360, DCMF_22715, DCMF_28370; pyruvate-ferredoxin/flavodoxin oxidoreductase: DCMF_18240. Alternatively: Pyruvate + CoA + Oxidized flavodoxin <=> Acetyl-CoA + CO2 + Reduced flavodoxin (R10866, EC 1.2.8.1). Catalysed by pyruvate-ferredoxin/flavodoxin oxidoreductase: DCMF_18240.
2. Pyruvate <=> Phosphoenolpyruvate. ATP + Pyruvate + Orthophosphate <=> AMP + Phosphoenolpyruvate + Diphosphate (R00206, EC 2.7.9.1). Catalysed by pyruvate, orthophosphate dikinase: DCMF_23575.
3. Phosphoenolpyruvate <=> Oxaloacetate. Reaction R00345. No gene is listed for this step.
Alternative to steps 2-3: Pyruvate <=> Oxaloacetate. ATP + Pyruvate + HCO3- <=> ADP + Orthophosphate + Oxaloacetate (R00344, EC 6.4.1.1). Catalysed by pyruvate carboxylase: DCMF_24450.
4. Oxaloacetate <=> (S)-Malate. Reaction R00342. No gene is listed for this step.
5. (S)-Malate <=> Fumarate. (S)-Malate <=> Fumarate + H2O (R01082, EC 4.2.1.2). Catalysed by fumarate hydratase subunit alpha: DCMF_06095, DCMF_09475, DCMF_09600, DCMF_12060, DCMF_16010; fumarate hydratase subunit beta: DCMF_06090, DCMF_09480, DCMF_09605, DCMF_12055, DCMF_16005.
6. Fumarate <=> Succinate. Quinone + Succinate <=> Hydroquinone + Fumarate (R02164, EC 1.3.5.1). Catalysed by succinate dehydrogenase flavoprotein subunit: DCMF_05520, DCMF_06105, DCMF_16020; succinate dehydrogenase iron-sulfur subunit: DCMF_05515, DCMF_06100, DCMF_16015; succinate dehydrogenase cytochrome b subunit: DCMF_05525, DCMF_06110, DCMF_16025.
7. Succinate <=> Succinyl-CoA. ATP + Succinate + CoA <=> ADP + Orthophosphate + Succinyl-CoA (R00405, EC 6.2.1.5). Catalysed by succinyl-CoA synthetase alpha subunit: DCMF_00460, DCMF_09425, DCMF_16030; succinyl-CoA synthetase beta subunit: DCMF_00455, DCMF_09430.
8. Succinyl-CoA <=> 2-Oxoglutarate. 2 Reduced ferredoxin + Succinyl-CoA + CO2 + 2 H+ <=> 2 Oxidized ferredoxin + 2-Oxoglutarate + CoA (R01197, EC 1.2.7.11, 1.2.7.3). Catalysed by 2-oxoglutarate/2-oxoacid ferredoxin oxidoreductase subunit alpha: DCMF_00440, DCMF_06125, DCMF_09680, DCMF_10360, DCMF_18355, DCMF_22710, DCMF_28365; 2-oxoglutarate/2-oxoacid ferredoxin oxidoreductase subunit beta: DCMF_00445, DCMF_06120, DCMF_09675, DCMF_10355, DCMF_18360, DCMF_22715, DCMF_28370; 2-oxoglutarate ferredoxin oxidoreductase subunit delta: DCMF_00435, DCMF_06130, DCMF_09685, DCMF_10365, DCMF_18370, DCMF_22705, DCMF_28360; 2-oxoglutarate ferredoxin oxidoreductase subunit gamma: DCMF_00450, DCMF_06115, DCMF_09670, DCMF_10350, DCMF_22720, DCMF_28375.
9. 2-Oxoglutarate <=> Isocitrate. Isocitrate + NADP+ <=> 2-Oxoglutarate + CO2 + NADPH + H+ (R00267, EC 1.1.1.42). Catalysed by isocitrate dehydrogenase: DCMF_10370, DCMF_22700, DCMF_23990.
10. Isocitrate <=> cis-Aconitate. Isocitrate <=> cis-Aconitate + H2O (R01900, EC 4.2.1.3). Catalysed by aconitate hydratase A / 2-methylisocitrate dehydratase: DCMF_01715, DCMF_16735.
11. cis-Aconitate <=> Citrate. Citrate <=> cis-Aconitate + H2O (R01325, EC 4.2.1.3). Catalysed by aconitate hydratase A / 2-methylisocitrate dehydratase: DCMF_01715, DCMF_16735.
12. Citrate <=> (3S)-Citryl-CoA. Reaction R01322. No gene is listed for this step.
13. (3S)-Citryl-CoA <=> Oxaloacetate + Acetyl-CoA. Reaction R00354. No gene is listed for this step.

## Reductive pentose phosphate cycle (Calvin cycle) (module M00165, partly present)
1. CO2 + D-Ribulose 1,5-bisphosphate <=> 3-Phospho-D-glycerate. Reaction R00024. No gene is listed for this step.
2. 3-Phospho-D-glycerate <=> 3-Phospho-D-glyceroyl phosphate. ATP + 3-Phospho-D-glycerate <=> ADP + 3-Phospho-D-glyceroyl phosphate (R01512, EC 2.7.2.3). Catalysed by phosphoglycerate kinase: DCMF_14600.
3. 3-Phospho-D-glyceroyl phosphate <=> D-Glyceraldehyde 3-phosphate. D-Glyceraldehyde 3-phosphate + Orthophosphate + NAD+ <=> 3-Phospho-D-glyceroyl phosphate + NADH + H+ (R01061, EC 1.2.1.12). Catalysed by glyceraldehyde 3-phosphate dehydrogenase (phosphorylating): DCMF_14605.
4. D-Glyceraldehyde 3-phosphate <=> Glycerone phosphate (R01015, EC 5.3.1.1). Catalysed by triosephosphate isomerase (TIM): DCMF_14595.
5. D-Glyceraldehyde 3-phosphate + Glycerone phosphate <=> D-Fructose 1,6-bisphosphate. D-Fructose 1,6-bisphosphate <=> Glycerone phosphate + D-Glyceraldehyde 3-phosphate (R01068, EC 4.1.2.13). Catalysed by fructose 1,6-bisphosphate aldolase/phosphatase: DCMF_23290; fructose-bisphosphate aldolase, class II: DCMF_15545.
6. D-Fructose 1,6-bisphosphate <=> D-Fructose 6-phosphate. D-Fructose 1,6-bisphosphate + H2O <=> D-Fructose 6-phosphate + Orthophosphate (R00762, EC 3.1.3.11). Catalysed by fructose 1,6-bisphosphate aldolase/phosphatase: DCMF_23290; fructose-1,6-bisphosphatase II: DCMF_15535.
7. D-Fructose 6-phosphate + D-Glyceraldehyde 3-phosphate <=> D-Erythrose 4-phosphate + D-Xylulose 5-phosphate. Reaction R01067 (DCMF_15125, DCMF_15130), as in step 1 of module M00007.
8. D-Erythrose 4-phosphate + Glycerone phosphate <=> Sedoheptulose 1,7-bisphosphate. Sedoheptulose 1,7-bisphosphate <=> Glycerone phosphate + D-Erythrose 4-phosphate (R01829, EC 4.1.2.13). Catalysed by fructose-bisphosphate aldolase, class II: DCMF_15545.
9. From the product of step 7: D-Erythrose 4-phosphate + D-Fructose 6-phosphate <=> Sedoheptulose 7-phosphate + D-Glyceraldehyde 3-phosphate. Reaction R08575 (DCMF_15540), as in step 2 of module M00007.
10. From the product of step 8: Sedoheptulose 1,7-bisphosphate <=> Sedoheptulose 7-phosphate. Reaction R01845. No gene is listed for this step.
11. Sedoheptulose 7-phosphate + D-Glyceraldehyde 3-phosphate <=> D-Ribose 5-phosphate + D-Xylulose 5-phosphate. Reaction R01641 (DCMF_15125, DCMF_15130), as in step 3 of module M00007.
12. D-Ribose 5-phosphate <=> D-Ribulose 5-phosphate. Reaction R01056. No gene is listed for this step.
13. From the product of step 11: D-Xylulose 5-phosphate <=> D-Ribulose 5-phosphate. Reaction R01529 (DCMF_07790), as in step 4 of module M00007.
14. D-Ribulose 5-phosphate <=> D-Ribulose 1,5-bisphosphate. Reaction R01523. No gene is listed for this step.

## Pentose phosphate pathway (Pentose phosphate cycle) (module M00004, partly present)
1. beta-D-Glucose 6-phosphate <=> D-Glucono-1,5-lactone 6-phosphate. Reaction R02736 or R10907. No gene is listed for this step.
2. D-Glucono-1,5-lactone 6-phosphate <=> 6-Phospho-D-gluconate. Reaction R02035. No gene is listed for this step.
3. 6-Phospho-D-gluconate <=> D-Ribulose 5-phosphate. Reaction R01528 or R10221. No gene is listed for this step.
4. D-Ribulose 5-phosphate <=> D-Xylulose 5-phosphate. Reaction R01529 (DCMF_07790), as in step 4 of module M00007.
5. From the product of step 3: D-Ribulose 5-phosphate <=> D-Ribose 5-phosphate. Reaction R01056. No gene is listed for this step.
6. D-Ribose 5-phosphate + D-Xylulose 5-phosphate <=> Sedoheptulose 7-phosphate + D-Glyceraldehyde 3-phosphate. Reaction R01641 (DCMF_15125, DCMF_15130), as in step 3 of module M00007.
7. Sedoheptulose 7-phosphate + D-Glyceraldehyde 3-phosphate <=> D-Erythrose 4-phosphate + D-Fructose 6-phosphate. Reaction R08575 (DCMF_15540), as in step 2 of module M00007.
8. D-Erythrose 4-phosphate + D-Xylulose 5-phosphate <=> D-Fructose 6-phosphate + D-Glyceraldehyde 3-phosphate. Reaction R01067 (DCMF_15125, DCMF_15130), as in step 1 of module M00007.
9. D-Fructose 6-phosphate <=> alpha-D-Glucose 6-phosphate. alpha-D-Glucose 6-phosphate <=> D-Fructose 6-phosphate (R13199, EC 5.3.1.9). Catalysed by glucose/mannose-6-phosphate isomerase: DCMF_15015.
10. alpha-D-Glucose 6-phosphate <=> beta-D-Glucose 6-phosphate (R02739, EC 5.3.1.9). Catalysed by glucose/mannose-6-phosphate isomerase: DCMF_15015.

## Dissimilatory sulfate reduction, sulfate => H2S (module M00596, partly present)
1. Sulfate <=> Adenylyl sulfate. Reaction R00529. No gene is listed for this step.
2. Adenylyl sulfate <=> Sulfite. Reaction R08553. No gene is listed for this step.
3. Sulfite <=> Protein-trisulfide. Protein-trisulfide + NAD+ + 3 H2O <=> Protein dithiol + Sulfite + NADH + H+ (R00861, EC 1.8.1.22). Catalysed by dissimilatory sulfite reductase alpha subunit: DCMF_23740; dissimilatory sulfite reductase beta subunit: DCMF_23745.
4. Protein-trisulfide <=> Hydrogen sulfide. Hydrogen sulfide + Protein dithiol + 2 p-Benzoquinone <=> Protein-trisulfide + 2 Hydroquinone (R13227, EC 1.8.5.10). Catalysed by [DsrC]-trisulfide reductase subunit M: DCMF_23815; [DsrC]-trisulfide reductase subunit K: DCMF_23795; [DsrC]-trisulfide reductase subunit O: DCMF_23805; [DsrC]-trisulfide reductase subunit P: DCMF_23810.

## Further reactions
Acetyl-CoA <=> Malonyl-CoA. ATP + Acetyl-CoA + HCO3- <=> ADP + Orthophosphate + Malonyl-CoA (R00742, EC 6.4.1.2). Catalysed by acetyl-CoA carboxylase biotin carboxyl carrier protein: DCMF_06355.
(S)-Methylmalonyl-CoA <=> (R)-Methylmalonyl-CoA. (R)-Methylmalonyl-CoA <=> (S)-Methylmalonyl-CoA (R02765, EC 5.1.99.1). Catalysed by methylmalonyl-CoA/ethylmalonyl-CoA epimerase: DCMF_05750, DCMF_07175.
(R)-Methylmalonyl-CoA <=> Succinyl-CoA (R00833, EC 5.4.99.2). Catalysed by methylmalonyl-CoA mutase, N-terminal domain: DCMF_05760, DCMF_07200, DCMF_12715, DCMF_16045, DCMF_16095; methylmalonyl-CoA mutase, C-terminal domain: DCMF_05755, DCMF_07205, DCMF_12710, DCMF_16040, DCMF_16090.
4-Hydroxybutyryl-CoA <=> Crotonoyl-CoA. 4-Hydroxybutyryl-CoA <=> Crotonoyl-CoA + H2O (R10782, EC 4.2.1.120). Catalysed by 4-hydroxybutyryl-CoA dehydratase / vinylacetyl-CoA-Delta-isomerase: DCMF_17520, DCMF_19260, DCMF_24550, DCMF_27885.
Acetoacetyl-CoA <=> Acetyl-CoA. 2 Acetyl-CoA <=> CoA + Acetoacetyl-CoA (R00238, EC 2.3.1.9). Catalysed by acetyl-CoA C-acetyltransferase: DCMF_06335, DCMF_17470, DCMF_19255, DCMF_21020, DCMF_26170, DCMF_27905.
2-Hydroxymuconate <=> gamma-Oxalocrotonate (R03966, EC 5.3.2.6). Catalysed by 4-oxalocrotonate tautomerase: DCMF_16905, DCMF_25750.
Acetaldehyde <=> Acetyl-CoA. Acetaldehyde + CoA + NAD+ <=> Acetyl-CoA + NADH + H+ (R00228, EC 1.2.1.10). Catalysed by acetaldehyde dehydrogenase (acetylating): DCMF_11515.
2-Hydroxy-5-methyl-cis,cis-muconate <=> 2-Oxo-5-methyl-cis-muconate (R05389, EC 5.3.2.6). Catalysed by 4-oxalocrotonate tautomerase: DCMF_16905, DCMF_25750.
(R)-3-Hydroxybutanoyl-CoA <=> Crotonoyl-CoA. (R)-3-Hydroxybutanoyl-CoA <=> Crotonoyl-CoA + H2O (R03027, EC 4.2.1.55). Catalysed by 3-hydroxybutyryl-CoA dehydratase: DCMF_21335.
(2S)-Ethylmalonyl-CoA <=> (2R)-Ethylmalonyl-CoA (R09979, EC 5.1.99.1). Catalysed by methylmalonyl-CoA/ethylmalonyl-CoA epimerase: DCMF_05750, DCMF_07175.
Isocitrate <=> Oxalosuccinate. Isocitrate + NADP+ <=> Oxalosuccinate + NADPH + H+ (R01899, EC 1.1.1.42). Catalysed by isocitrate dehydrogenase: DCMF_10370, DCMF_22700, DCMF_23990.
Oxalosuccinate <=> 2-Oxoglutarate. Oxalosuccinate <=> 2-Oxoglutarate + CO2 (R00268, EC 1.1.1.42). Catalysed by isocitrate dehydrogenase: DCMF_10370, DCMF_22700, DCMF_23990.
2-Oxoglutarate <=> L-Glutamate. L-Glutamate + NADP+ + H2O <=> 2-Oxoglutarate + Ammonia + NADPH + H+ (R00248, EC 1.4.1.13, 1.4.1.4). Catalysed by glutamate dehydrogenase (NADP+): DCMF_23600, DCMF_23610; glutamate synthase (NADPH) large chain: DCMF_21380; glutamate synthase (NADPH) small chain: gltD (DCMF_21385).
L-threo-3-Methylaspartate <=> Mesaconate. L-threo-3-Methylaspartate <=> Mesaconate + Ammonia (R03696, EC 4.3.1.2). Catalysed by methylaspartate ammonia-lyase: DCMF_09590.
5-Aminopentanoate <=> 5-Oxopentanoate. 5-Aminopentanoate + 2-Oxoglutarate <=> 5-Oxopentanoate + L-Glutamate (R02274, EC 2.6.1.48). Catalysed by 4-aminobutyrate aminotransferase / (S)-3-amino-2-methylpropionate transaminase / 5-aminovalerate transaminase: DCMF_23085, DCMF_28960.
Glycine <=> L-Serine. 5,10-Methylenetetrahydrofolate + Glycine + H2O <=> Tetrahydrofolate + L-Serine (R00945, EC 2.1.2.1). Catalysed by glycine hydroxymethyltransferase: DCMF_15455, DCMF_25660.
Hydroxypyruvate <=> D-Glycerate. D-Glycerate + NAD+ <=> Hydroxypyruvate + NADH + H+ (R01388, EC 1.1.1.29). Catalysed by glycerate dehydrogenase: DCMF_08160.
D-Glycerate <=> 2-Phospho-D-glycerate. D-Glycerate + ATP <=> 2-Phospho-D-glycerate + ADP (R08572, EC 2.7.1.165). Catalysed by glycerate 2-kinase: DCMF_08150.
2-Phospho-D-glycerate <=> Phosphoenolpyruvate. 2-Phospho-D-glycerate <=> Phosphoenolpyruvate + H2O (R00658, EC 4.2.1.11). Catalysed by enolase 1/2/3: DCMF_11075, DCMF_14585.
Phenylacetic acid <=> Phenylacetyl-CoA. ATP + Phenylacetic acid + CoA <=> AMP + Diphosphate + Phenylacetyl-CoA (R02539, EC 6.2.1.30). Catalysed by phenylacetate-CoA ligase: DCMF_12880, DCMF_24455.
(3S)-3-Hydroxyadipyl-CoA <=> 3-Oxoadipyl-CoA. (3S)-3-Hydroxyadipyl-CoA + NAD+ <=> 3-Oxoadipyl-CoA + NADH + H+ (R06941, EC 1.1.1.157). Catalysed by 3-hydroxybutyryl-CoA dehydrogenase: DCMF_04050, DCMF_06345, DCMF_17480, DCMF_19265, DCMF_27855.
CO2 <=> Formylmethanofuran. Formylmethanofuran + 2 Oxidized ferredoxin + H2O <=> Methanofuran + 2 Reduced ferredoxin + CO2 + 2 H+ (R03015, EC 1.2.7.12). Catalysed by formylmethanofuran dehydrogenase subunit A: DCMF_03900; formylmethanofuran dehydrogenase subunit C: DCMF_03910; formylmethanofuran dehydrogenase subunit D: DCMF_03890; formylmethanofuran dehydrogenase subunit E: DCMF_24765, DCMF_25325, DCMF_25335.
Formylmethanofuran <=> 5-Formyl-5,6,7,8-tetrahydromethanopterin. Formylmethanofuran + 5,6,7,8-Tetrahydromethanopterin <=> Methanofuran + 5-Formyl-5,6,7,8-tetrahydromethanopterin (R03390, EC 2.3.1.101). Catalysed by formylmethanofuran--tetrahydromethanopterin N-formyltransferase: DCMF_03905, DCMF_14865.
5-Formyl-5,6,7,8-tetrahydromethanopterin <=> 5,10-Methenyltetrahydromethanopterin. 5,10-Methenyltetrahydromethanopterin + H2O <=> 5-Formyl-5,6,7,8-tetrahydromethanopterin + H+ (R03464, EC 3.5.4.27). Catalysed by methenyltetrahydromethanopterin cyclohydrolase: DCMF_01135, DCMF_03915.
5-Methyl-5,6,7,8-tetrahydromethanopterin + Coenzyme M => 2-(Methylthio)ethanesulfonate. 5-Methyl-5,6,7,8-tetrahydromethanopterin + Coenzyme M + 2 Sodium cation(side 1) <=> 5,6,7,8-Tetrahydromethanopterin + 2-(Methylthio)ethanesulfonate + 2 Sodium cation(side 2) (R04347, EC 7.2.1.4). Catalysed by tetrahydromethanopterin S-methyltransferase subunit H: DCMF_06005, DCMF_12455.
Coenzyme M 7-mercaptoheptanoylthreonine-phosphate heterodisulfide <=> Coenzyme B + Coenzyme M. Coenzyme B + Coenzyme M + 2 Oxidized ferredoxin <=> Coenzyme M 7-mercaptoheptanoylthreonine-phosphate heterodisulfide + 2 Reduced ferredoxin + 2 H+ (R11931, EC 1.8.7.3). Catalysed by heterodisulfide reductase subunit A2: DCMF_09560, DCMF_10310, DCMF_14640, DCMF_24660; heterodisulfide reductase subunit C2: DCMF_10325.
Coenzyme M 7-mercaptoheptanoylthreonine-phosphate heterodisulfide <=> Coenzyme B + Coenzyme M. Coenzyme M 7-mercaptoheptanoylthreonine-phosphate heterodisulfide + Dihydromethanophenazine <=> Coenzyme B + Coenzyme M + Methanophenazine (R04540, EC 1.8.98.1). Catalysed by heterodisulfide reductase subunit D: DCMF_14825.
Coenzyme M 7-mercaptoheptanoylthreonine-phosphate heterodisulfide <=> Coenzyme B + Coenzyme M. Coenzyme B + Coenzyme M + 2 Coenzyme F420 + 2 Reduced ferredoxin + 2 H+ <=> Coenzyme M 7-mercaptoheptanoylthreonine-phosphate heterodisulfide + 2 Reduced coenzyme F420 + 2 Oxidized ferredoxin (R11928, EC 1.8.98.4). Catalysed by heterodisulfide reductase subunit A2: DCMF_09560, DCMF_10310, DCMF_14640, DCMF_24660; heterodisulfide reductase subunit C2: DCMF_10325.
Coenzyme M 7-mercaptoheptanoylthreonine-phosphate heterodisulfide <=> Coenzyme B + Coenzyme M. Coenzyme B + Coenzyme M + 2 Reduced ferredoxin + 2 H+ <=> Coenzyme M 7-mercaptoheptanoylthreonine-phosphate heterodisulfide + 2 Oxidized ferredoxin + 2 Hydrogen (R11943, EC 1.8.98.5). Catalysed by heterodisulfide reductase subunit A2: DCMF_09560, DCMF_10310, DCMF_14640, DCMF_24660; heterodisulfide reductase subunit C2: DCMF_10325; F420-non-reducing hydrogenase iron-sulfur subunit: DCMF_24655.
Coenzyme M 7-mercaptoheptanoylthreonine-phosphate heterodisulfide <=> Coenzyme B + Coenzyme M. Coenzyme B + Coenzyme M + 2 Reduced ferredoxin + 2 CO2 + 2 H+ <=> Coenzyme M 7-mercaptoheptanoylthreonine-phosphate heterodisulfide + 2 Oxidized ferredoxin + 2 Formate (R11944, EC 1.8.98.6). Catalysed by formate dehydrogenase (coenzyme F420) beta subunit: DCMF_10300, DCMF_24650; heterodisulfide reductase subunit A2: DCMF_09560, DCMF_10310, DCMF_14640, DCMF_24660; heterodisulfide reductase subunit C2: DCMF_10325; F420-non-reducing hydrogenase iron-sulfur subunit: DCMF_24655; formate dehydrogenase (coenzyme F420) alpha subunit: DCMF_16640.
Acetate <=> Acetyl-CoA. ATP + Acetate + CoA <=> AMP + Diphosphate + Acetyl-CoA (R00235, EC 6.2.1.1). Catalysed by acetyl-CoA synthetase: DCMF_24555.
Acetyl-CoA <=> 5-Methyl-5,6,7,8-tetrahydromethanopterin. Acetyl-CoA + 5,6,7,8-Tetrahydromethanopterin <=> CoA + 5-Methyl-5,6,7,8-tetrahydromethanopterin + CO (R09096). Catalysed by acetyl-CoA decarbonylase/synthase, CODH/ACS complex subunit delta: DCMF_05845; acetyl-CoA decarbonylase/synthase, CODH/ACS complex subunit gamma: DCMF_05860.
Fumarate <=> Succinate. Fumarate + Coenzyme M + Coenzyme B <=> Succinate + Coenzyme M 7-mercaptoheptanoylthreonine-phosphate heterodisulfide (R10660, EC 1.3.4.1). Catalysed by fumarate reductase (CoM/CoB) subunit A: DCMF_09465; fumarate reductase (CoM/CoB) subunit B: DCMF_14880.
Cadaverine <=> 5-Aminopentanal. Cadaverine + 2-Oxoglutarate <=> 5-Aminopentanal + L-Glutamate (R12214, EC 2.6.1.82). Catalysed by putrescine aminotransferase: DCMF_16890.
Maleamate <=> Maleic acid. Maleic acid + Ammonia <=> Maleamate + H2O (R03540, EC 3.5.1.107). Catalysed by maleamate amidohydrolase: DCMF_20055, DCMF_20060, DCMF_22905.
Maleic acid <=> Fumarate (R01087, EC 5.2.1.1). Catalysed by maleate isomerase: DCMF_00915.
D-Glyceraldehyde <=> D-Glycerate. D-Glyceraldehyde + H2O + Oxidized ferredoxin <=> D-Glycerate + H+ + Reduced ferredoxin (R08571, EC 1.2.7.5). Catalysed by aldehyde:ferredoxin oxidoreductase: DCMF_21845.
L-Aspartate <=> 4-Phospho-L-aspartate. ATP + L-Aspartate <=> ADP + 4-Phospho-L-aspartate (R00480, EC 2.7.2.4). Catalysed by aspartate kinase: DCMF_04375, DCMF_04930.
4-Phospho-L-aspartate <=> L-Aspartate 4-semialdehyde. L-Aspartate 4-semialdehyde + Orthophosphate + NADP+ <=> 4-Phospho-L-aspartate + NADPH + H+ (R02291, EC 1.2.1.11). Catalysed by aspartate-semialdehyde dehydrogenase: DCMF_03015.
Methylamine <=> 2-(Methylthio)ethanesulfonate. Methylamine + Coenzyme M <=> Ammonia + 2-(Methylthio)ethanesulfonate (R09998, EC 2.1.1.248). Catalysed by methylamine---corrinoid protein Co-methyltransferase: DCMF_02210, DCMF_07385, DCMF_08180, DCMF_08800, DCMF_08825, DCMF_12475, DCMF_12480, DCMF_14680, DCMF_24475.
Dimethylamine <=> 2-(Methylthio)ethanesulfonate. Dimethylamine + Coenzyme M <=> 2-(Methylthio)ethanesulfonate + Methylamine (R09999, EC 2.1.1.249). Catalysed by dimethylamine---corrinoid protein Co-methyltransferase: DCMF_06200, DCMF_16340, DCMF_21085, DCMF_23055, DCMF_25380, DCMF_25995, DCMF_28300; dimethylamine corrinoid protein: DCMF_05630, DCMF_10985, DCMF_16355, DCMF_19825, DCMF_24470, DCMF_26285, DCMF_26310, DCMF_27865, DCMF_28335.
Trimethylamine <=> 2-(Methylthio)ethanesulfonate. Trimethylamine + Coenzyme M <=> 2-(Methylthio)ethanesulfonate + Dimethylamine (R09124, EC 2.1.1.250). Catalysed by trimethylamine---corrinoid protein Co-methyltransferase: DCMF_00210, DCMF_00225, DCMF_02065, DCMF_02105, DCMF_05610, DCMF_06205, DCMF_06230, DCMF_06235, DCMF_07250, DCMF_07255, DCMF_07870, DCMF_07910, DCMF_07915, DCMF_07920, DCMF_07925, DCMF_08525, DCMF_08760, DCMF_09440, DCMF_11255, DCMF_12000, DCMF_13330, DCMF_14495, DCMF_16350, DCMF_16360, DCMF_16365, DCMF_16680, DCMF_17630, DCMF_17650, DCMF_17660, DCMF_17810, DCMF_17820, DCMF_18330, DCMF_18335, DCMF_18655, DCMF_18670, DCMF_19865, DCMF_20225, DCMF_20245, DCMF_20250, DCMF_21070, DCMF_21100, DCMF_21105, DCMF_21695, DCMF_21700, DCMF_21750, DCMF_21825, DCMF_22685, DCMF_23050, DCMF_23070, DCMF_23075, DCMF_23100, DCMF_23110, DCMF_23845, DCMF_23850, DCMF_23855, DCMF_24220, DCMF_24225, DCMF_24230, DCMF_25365, DCMF_25370, DCMF_25375, DCMF_25980, DCMF_25985, DCMF_25990, DCMF_26100, DCMF_26410, DCMF_26415, DCMF_26420, DCMF_26475, DCMF_26495, DCMF_26500, DCMF_26685, DCMF_26695, DCMF_26730, DCMF_26820, DCMF_26835, DCMF_26935, DCMF_26950, DCMF_27005, DCMF_27505, DCMF_27510, DCMF_27575, DCMF_28170, DCMF_28175, DCMF_28200, DCMF_28325, DCMF_28330, DCMF_28340, DCMF_28780; trimethylamine corrinoid protein: DCMF_02205, DCMF_07390, DCMF_08805, DCMF_12465, DCMF_12470, DCMF_14685, DCMF_23065, DCMF_23265, DCMF_25760, DCMF_26005, DCMF_28310.
D-Altronate <=> 2-Dehydro-3-deoxy-D-gluconate. D-Altronate <=> 2-Dehydro-3-deoxy-D-gluconate + H2O (R01540, EC 4.2.1.7). Catalysed by altronate dehydratase small subunit: DCMF_00430, DCMF_06405; altronate dehydratase large subunit: DCMF_00420, DCMF_06400.
3-Oxopropanoate <=> Acetyl-CoA. 3-Oxopropanoate + CoA + NAD+ <=> Acetyl-CoA + CO2 + NADH + H+ (R00705, EC 1.2.1.18, 1.2.1.27). Catalysed by malonate-semialdehyde dehydrogenase (acetylating) / methylmalonate-semialdehyde dehydrogenase: DCMF_00550.
3-Oxopropanoate <=> Acetyl-CoA. 3-Oxopropanoate + CoA + NADP+ <=> Acetyl-CoA + CO2 + NADPH + H+ (R00706, EC 1.2.1.18). Catalysed by malonate-semialdehyde dehydrogenase (acetylating) / methylmalonate-semialdehyde dehydrogenase: DCMF_00550.
D-Fructose 6-phosphate <=> D-Fructose 1,6-bisphosphate. ATP + D-Fructose 6-phosphate <=> ADP + D-Fructose 1,6-bisphosphate (R00756, EC 2.7.1.11). Catalysed by 6-phosphofructokinase 1: DCMF_01785; ATP-dependent phosphofructokinase / diphosphate-dependent phosphofructokinase: DCMF_16900.
Oxaloacetate <=> Phosphoenolpyruvate. ATP + Oxaloacetate <=> ADP + Phosphoenolpyruvate + CO2 (R00341, EC 4.1.1.49). Catalysed by phosphoenolpyruvate carboxykinase (ATP): DCMF_08990, DCMF_17770.
2-Oxo-2,3-dihydrofuran-5-acetate <=> 3-Oxoadipate. 2-Oxo-2,3-dihydrofuran-5-acetate + H2O <=> 3-Oxoadipate (R02991, EC 3.1.1.24). Catalysed by 3-oxoadipate enol-lactonase: DCMF_10875.
Ectoine <=> N(alpha)-Acetyl-L-2,4-diaminobutyrate. Ectoine + H2O <=> N(alpha)-Acetyl-L-2,4-diaminobutyrate (R09800, EC 3.5.4.44). Catalysed by ectoine hydrolase: DCMF_21820.
